One subsystem of Model Exported from COBRA Toolbox (emilpaulitz/PCM), a genome-scale metabolic model of an organism or community that the file does not name: 3 reactions and 2 genes.

- [PR010401] Phytyl_diphosphate + 2-Carboxy-1,4-naphthoquinone -> CO2, carbon dioxide + Diphosphate, Pyrophosphate + 2-Phytyl-1,4-naphthoquinone in the chloroplast. phytyl-diphosphate:2-carboxy-1,4-naphthoquinone phytyltransferase (EC 2.5.1.130), no gene assigned. Evidence and GPR from Uniprot or BRENDA
- NADPH + H+, proton + 2-Phytyl-1,4-naphthoquinone <-> NADP+ + Demethylphylloquinol in the chloroplast. NADPH:demethylphylloquinone oxidoreductase (EC 1.6.5.12), encoded by LOC116259399.
- S-Adenosylmethionine + Demethylphylloquinol <-> Adenosylhomocysteine + H+, proton + Phylloquinol in the chloroplast. S-adenosyl-L-methionine:2-phytyl-1,4-naphthoquinol C-methyltransferase (EC 2.1.1.329), encoded by LOC116248965.

Subsystem: MetaCyc:phylloquinol biosynthesis